Pathway: Nicotinate and nicotinamide metabolism - Borrelia hermsii CC1
KEGG pathway bhi00760
Organism: Borrelia hermsii CC1 (Prokaryotes > Bacteria > Spirochaetota > Borrelia)
The steps and any description are KEGG's general ones. This genome's genes are matched to them by orthology.
Only part of this genome's gene assignments is listed here.
Class: Metabolism > Metabolism of cofactors and vitamins

Reactions
* Nicotinate D-ribonucleotide <=> Deamino-NAD+. ATP + Nicotinate D-ribonucleotide <=> Diphosphate + Deamino-NAD+ (R03005, EC 2.7.7.18). Catalysed by nicotinate-nucleotide adenylyltransferase: nadD (L283_03945).
* Nicotinate D-ribonucleotide <=> Nicotinate. Nicotinate D-ribonucleotide + Diphosphate + ADP + Orthophosphate <=> Nicotinate + 5-Phospho-alpha-D-ribose 1-diphosphate + ATP + H2O + H+ (R01724, EC 6.3.4.21). Catalysed by nicotinate phosphoribosyltransferase: L283_03190.
* Nicotinamide D-ribonucleotide <=> NAD+. ATP + Nicotinamide D-ribonucleotide <=> Diphosphate + NAD+ (R00137, EC 2.7.7.18). Catalysed by nicotinate-nucleotide adenylyltransferase: nadD.
